# Cationic antimicrobial peptide (CAMP) resistance - Corynebacterium pseudotuberculosis P54B96
KEGG pathway cpp01503
Organism: Corynebacterium pseudotuberculosis P54B96 (Prokaryotes > Bacteria > Actinomycetota > Corynebacterium)
Projected from a reference pathway through KEGG orthologs, so not all of it need apply to this organism.
Class: Human Diseases > Drug resistance: antimicrobial

## Genes
* cwlM (CpP54B96_2136): N-Acetymuramyl-L-Alanine Amidase [K01448; EC 3.5.1.28]
* ppiA (CpP54B96_0020): Peptidyl-prolyl cis-trans isomerase A [K03767; EC 5.2.1.8]
* CpP54B96_0997: Hypothetical protein [K14205; EC 2.3.2.3]
